Pathway: Citrate cycle (TCA cycle) - Thalassospira sp. B30-1
KEGG pathway thad00020
Organism: Thalassospira sp. B30-1 (Prokaryotes > Bacteria > Alphaproteobacteria > Thalassospira)
Derived from the reference map by orthology, which does not show that the pathway is active here.
Only part of this genome's gene assignments is listed here.
Class: Metabolism > Carbohydrate metabolism

Citrate cycle, second carbon oxidation, 2-oxoglutarate => oxaloacetate (module M00011, complete in this genome)
1) 2-Oxoglutarate + Enzyme N6-(lipoyl)lysine => [Dihydrolipoyllysine-residue succinyltransferase] S-succinyldihydrolipoyllysine. Reaction R00621 then R03316 or R01700.
2) [Dihydrolipoyllysine-residue succinyltransferase] S-succinyldihydrolipoyllysine <=> Succinyl-CoA + Enzyme N6-(dihydrolipoyl)lysine. Succinyl-CoA + Enzyme N6-(dihydrolipoyl)lysine <=> CoA + [Dihydrolipoyllysine-residue succinyltransferase] S-succinyldihydrolipoyllysine (R02570, EC 2.3.1.61). Catalysed by 2-oxoglutarate dehydrogenase E2 component (dihydrolipoamide succinyltransferase): odhB (IT971_01030).
3) Enzyme N6-(dihydrolipoyl)lysine <=> Enzyme N6-(lipoyl)lysine. Reaction R07618.
4) Succinyl-CoA <=> Succinate. ATP + Succinate + CoA <=> ADP + Orthophosphate + Succinyl-CoA (R00405, EC 6.2.1.5). Catalysed by succinyl-CoA synthetase alpha subunit: sucD (IT971_01040); succinyl-CoA synthetase beta subunit: sucC (IT971_01045).
5) Succinate <=> Fumarate. Quinone + Succinate <=> Hydroquinone + Fumarate (R02164, EC 1.3.5.1). Catalysed by succinate dehydrogenase cytochrome b subunit: sdhC (IT971_19620); succinate dehydrogenase membrane anchor subunit: sdhD (IT971_19615).
6) Fumarate <=> (S)-Malate. (S)-Malate <=> Fumarate + H2O (R01082, EC 4.2.1.2). Catalysed by fumarate hydratase, class II: fumC (IT971_02955).
7) (S)-Malate <=> Oxaloacetate. (S)-Malate + NAD+ <=> Oxaloacetate + NADH + H+ (R00342, EC 1.1.1.37). Catalysed by malate dehydrogenase: mdh (IT971_01050).

Citrate cycle, first carbon oxidation, oxaloacetate => 2-oxoglutarate (module M00010, complete in this genome)
1) Oxaloacetate + Acetyl-CoA <=> Citrate. Reaction R00351.
2) Citrate <=> Isocitrate. Citrate <=> cis-Aconitate + H2O (R01325, EC 4.2.1.3). Catalysed by aconitate hydratase A / 2-methylisocitrate dehydratase: acnA (IT971_18375). Then: Isocitrate <=> cis-Aconitate + H2O (R01900, EC 4.2.1.3). Catalysed by aconitate hydratase A / 2-methylisocitrate dehydratase: acnA. Alternatively: Citrate <=> Isocitrate (R01324, EC 4.2.1.3). Catalysed by aconitate hydratase A / 2-methylisocitrate dehydratase: acnA.
3) Isocitrate => 2-Oxoglutarate. Reaction R01899 then R00268 or R00267 or R00709.

Further reactions
  Pyruvate + Thiamin diphosphate => 2-(alpha-Hydroxyethyl)thiamine diphosphate. Pyruvate + Thiamin diphosphate <=> 2-(alpha-Hydroxyethyl)thiamine diphosphate + CO2 (R00014, EC 1.2.4.1). Catalysed by pyruvate dehydrogenase E1 component subunit alpha: pdhA (IT971_10950).
  2-(alpha-Hydroxyethyl)thiamine diphosphate + Enzyme N6-(lipoyl)lysine <=> [Dihydrolipoyllysine-residue acetyltransferase] S-acetyldihydrolipoyllysine + Thiamin diphosphate (R03270, EC 1.2.4.1). Catalysed by pyruvate dehydrogenase E1 component subunit alpha: pdhA.

Modules complete in this genome
  Citrate cycle, first carbon oxidation, oxaloacetate => 2-oxoglutarate (M00010)
  Citrate cycle, second carbon oxidation, 2-oxoglutarate => oxaloacetate (M00011)
  Gluconeogenesis, oxaloacetate => fructose-6P (M00003)
